glucosinolate biosynthesis from tetrahomomethionine in Stanieria cyanosphaera
Subsystem of Stanieria-Cyanosphaera (paromita98/RECONSTRUCTION-OF-GENOME-SCALE-METABOLIC-MODEL), a genome-scale metabolic model of Stanieria cyanosphaera. It holds 7 reactions and 1 gene.

1. L-Cysteine hydrogen-sulfide-lyase (deaminating; pyruvate-forming) (rxn00566_c0), EC 4.4.1.1, 4.4.1.28
   H2O + L-Cysteine => H+ + Pyruvate + NH3 + H2S  (cytosol)
   Genes: NC_019748_1_4295754_4296686
   KEGG R00782; MetaNetX MNXR96994

2. L-Cystine L-Cysteine-lyase (deaminating) (rxn01735_c0), EC 4.4.1.13, 4.4.1.6, 4.4.1.8
   H2O + L-Cystine <=> Pyruvate + NH3 + Thiocysteine  (cytosol)
   KEGG R02408; MetaNetX MNXR96943

3. Cystathionine L-homocysteine-lyase (deaminating) (rxn00950_c0), EC 4.4.1.13, 4.4.1.6, 4.4.1.8
   H2O + Cystathionine => Pyruvate + NH3 + Homocysteine  (cytosol)

4. Selenocystathionine L-homocysteine-lyase (deaminating) (rxn03379_c0), EC 4.4.1.13, 4.4.1.6, 4.4.1.8
   H2O + Selenocystathionine => Pyruvate + NH3 + Selenohomocysteine  (cytosol)
   KEGG R04941; MetaNetX MNXR104316

5. S-Alkyl-L-cysteine alkylthiol-lyase (deaminating) (rxn06282_c0), EC 4.4.1.13, 4.4.1.6, 4.4.1.8
   H2O + H+ + S-Alkyl-L-cysteine => Pyruvate + NH3 + Alkyl thiol  (cytosol)
   KEGG R02953; MetaNetX MNXR107849

6. RS-CH2-CH(NH3+)COO- thiol-lyase (deaminating) (rxn06404_c0), EC 4.4.1.13, 4.4.1.6, 4.4.1.8
   H2O + H+ + S-Aryl-L-cysteine => Pyruvate + NH3 + RSH  (cytosol)
   KEGG R03528; MetaNetX MNXR108231

7. L-cystathionine L-homocysteine-lyase (deaminating; pyruvate-forming) (rxn15166_c0), EC 4.4.1.13, 4.4.1.6, 4.4.1.8
   H2O + (2R)-2-azaniumyl-4-{[(2R)-2-azaniumyl-2-carboxylatoethyl]sulfanyl}butanoate => Pyruvate + NH3 + Homocysteine  (cytosol)